GCA_900200035.1 (dienerlab/2026_strain_course): trehalose degradation I (low osmolarity)
Organism: an organism or community that the file does not name
39 reactions and 5 genes.

reaction | equation | compartment | EC | gene rule | PMID
rxn00547_c0: ATP:D-fructose 6-phosphotransferase | ATP + D-Fructose → H+ + ADP + D-fructose-6-phosphate | cytosol | 2.7.1.1, 2.7.1.2 | FZTC01000015_1_457 or FZTC01000019_1_396 or FZTC01000022_1_268 or FZTC01000053_1_97 | -
rxn00606_c0: alpha,alpha-Trehalose-6-phosphate phosphoglucohydrolase | H2O + Trehalose 6-phosphate → D-Glucose + D-glucose-6-phosphate | cytosol | 3.2.1.93 | FZTC01000010_1_113 | -
rxn00216_c0: ATP:D-glucose 6-phosphotransferase | D-Glucose + ATP → H+ + ADP + D-glucose-6-phosphate | cytosol | 2.7.1.1, 2.7.1.2 | FZTC01000022_1_268 | -
rxn00518_c0: ITP:D-glucose 6-phosphotransferase | D-Glucose + ITP → H+ + D-glucose-6-phosphate + IDP | cytosol | 2.7.1.1, 2.7.1.2 | FZTC01000022_1_268 | -
rxn00841_c0: dATP:D-glucose 6-phosphotransferase | D-Glucose + dATP → H+ + D-glucose-6-phosphate + dADP | cytosol | 2.7.1.1, 2.7.1.2 | FZTC01000022_1_268 | -
rxn00635_c0: ITP:D-fructose 6-phosphotransferase | D-Fructose + ITP → H+ + IDP + D-fructose-6-phosphate | cytosol | 2.7.1.1, 2.7.1.2 | FZTC01000022_1_268 | -
rxn00842_c0: dATP:D-fructose 6-phosphotransferase | D-Fructose + dATP → H+ + D-fructose-6-phosphate + dADP | cytosol | 2.7.1.1, 2.7.1.2 | FZTC01000022_1_268 | -
rxn00975_c0: ATP:D-mannose 6-phosphotransferase | ATP + D-Mannose → H+ + ADP + D-mannose-6-phosphate | cytosol | 2.7.1.1, 2.7.1.2 | FZTC01000022_1_268 | -
rxn00976_c0: ITP:D-mannose 6-phosphotransferase | ITP + D-Mannose → H+ + IDP + D-mannose-6-phosphate | cytosol | 2.7.1.1, 2.7.1.2 | FZTC01000022_1_268 | -
rxn00978_c0: dATP:D-mannose 6-phosphotransferase | dATP + D-Mannose → H+ + D-mannose-6-phosphate + dADP | cytosol | 2.7.1.1, 2.7.1.2 | FZTC01000022_1_268 | -
rxn01439_c0: ATP:D-glucosamine 6-phosphotransferase | ATP + GLUM → H+ + ADP + D-Glucosamine phosphate | cytosol | 2.7.1.1, 2.7.1.2 | FZTC01000022_1_268 | -
rxn01442_c0: ITP:D-glucosamine 6-phosphotransferase | ITP + GLUM → H+ + IDP + D-Glucosamine phosphate | cytosol | 2.7.1.1, 2.7.1.2 | FZTC01000022_1_268 | -
rxn01443_c0: dATP:D-glucosamine 6-phosphotransferase | dATP + GLUM → H+ + D-Glucosamine phosphate + dADP | cytosol | 2.7.1.1, 2.7.1.2 | FZTC01000022_1_268 | -
rxn02042_c0: ATP:D-hexose 6-phosphotransferase | ATP + D-Hexose → ADP + D-Hexose 6-phosphate | cytosol | 2.7.1.1, 2.7.1.2 | FZTC01000022_1_268 | -
rxn02043_c0: ITP:D-hexose 6-phosphotransferase | ITP + D-Hexose → IDP + D-Hexose 6-phosphate | cytosol | 2.7.1.1, 2.7.1.2 | FZTC01000022_1_268 | -
rxn02044_c0: dATP:D-hexose 6-phosphotransferase | dATP + D-Hexose → dADP + D-Hexose 6-phosphate | cytosol | 2.7.1.1, 2.7.1.2 | FZTC01000022_1_268 | -
rxn02057_c0: ATP:D-hexose 6-phosphotransferase | ATP + Sorbitol → H+ + ADP + Sorbitol 6-phosphate | cytosol | 2.7.1.1, 2.7.1.2 | FZTC01000022_1_268 | -
rxn02059_c0: ITP:D-hexose 6-phosphotransferase | ITP + Sorbitol → H+ + IDP + Sorbitol 6-phosphate | cytosol | 2.7.1.1, 2.7.1.2 | FZTC01000022_1_268 | -
rxn02060_c0: dATP:D-hexose 6-phosphotransferase | Sorbitol + dATP → H+ + dADP + Sorbitol 6-phosphate | cytosol | 2.7.1.1, 2.7.1.2 | FZTC01000022_1_268 | -
rxn15058_c0: ITP:D-glucose 6-phosphotransferase | ITP + ALPHA-D-GLUCOSE → H+ + IDP + 6-O-phosphonato-alpha-D-glucopyranose | cytosol | 2.7.1.1, 2.7.1.2 | FZTC01000022_1_268 | -
rxn15074_c0: R06113 | H2O + Trehalose 6-phosphate → beta-D-Glucose + beta-D-Glucose 6-phosphate | cytosol | 3.2.1.93 | FZTC01000010_1_113 | -
rxn01169_c0: ATP:beta-D-glucose 6-phosphotransferase | beta-D-Glucose + ATP → H+ + ADP + beta-D-Glucose 6-phosphate | cytosol | 2.7.1.1, 2.7.1.2 | FZTC01000022_1_268 | -
rxn15059_c0: ITP:D-glucose 6-phosphotransferase | beta-D-Glucose + ITP → H+ + IDP + beta-D-Glucose 6-phosphate | cytosol | 2.7.1.1, 2.7.1.2 | FZTC01000022_1_268 | -
rxn15149_c0: dATP:D-glucose 6-phosphotransferase | beta-D-Glucose + dATP → H+ + dADP + beta-D-Glucose 6-phosphate | cytosol | 2.7.1.1, 2.7.1.2 | FZTC01000022_1_268 | -
rxn15081_c0: ATP:D-fructose 6-phosphotransferase | ATP + D-Fructose → H+ + ADP + 6-O-phosphonato-beta-D-fructofuranose | cytosol | 2.7.1.1, 2.7.1.2 | FZTC01000015_1_457 or FZTC01000019_1_396 or FZTC01000022_1_268 or FZTC01000053_1_97 | -
rxn15084_c0: ITP:D-fructose 6-phosphotransferase | D-Fructose + ITP → H+ + IDP + 6-O-phosphonato-beta-D-fructofuranose | cytosol | 2.7.1.1, 2.7.1.2 | FZTC01000022_1_268 | -
rxn15148_c0: dATP:D-glucose 6-phosphotransferase | dATP + ALPHA-D-GLUCOSE → H+ + dADP + 6-O-phosphonato-alpha-D-glucopyranose | cytosol | 2.7.1.1, 2.7.1.2 | FZTC01000022_1_268 | -
rxn15150_c0: dATP:D-fructose 6-phosphotransferase | D-Fructose + dATP → H+ + dADP + 6-O-phosphonato-beta-D-fructofuranose | cytosol | 2.7.1.1, 2.7.1.2 | FZTC01000022_1_268 | -
rxn15173_c0: ATP:D-mannose 6-phosphotransferase | ATP + ALPHA-D-MANNOSE → H+ + ADP + D-mannose-6-phosphate | cytosol | 2.7.1.1, 2.7.1.2 | FZTC01000022_1_268 | -
rxn15174_c0: ATP:D-mannose 6-phosphotransferase | ATP + beta-D-Mannose → H+ + ADP + D-mannose-6-phosphate | cytosol | 2.7.1.1, 2.7.1.2 | FZTC01000022_1_268 | -
rxn15175_c0: ITP:D-mannose 6-phosphotransferase | ITP + ALPHA-D-MANNOSE → H+ + IDP + D-mannose-6-phosphate | cytosol | 2.7.1.1, 2.7.1.2 | FZTC01000022_1_268 | -
rxn15176_c0: ITP:D-mannose 6-phosphotransferase | ITP + beta-D-Mannose → H+ + IDP + D-mannose-6-phosphate | cytosol | 2.7.1.1, 2.7.1.2 | FZTC01000022_1_268 | -
rxn15180_c0: dATP:D-mannose 6-phosphotransferase | dATP + ALPHA-D-MANNOSE → H+ + D-mannose-6-phosphate + dADP | cytosol | 2.7.1.1, 2.7.1.2 | FZTC01000022_1_268 | -
rxn15181_c0: dATP:D-mannose 6-phosphotransferase | dATP + beta-D-Mannose → H+ + D-mannose-6-phosphate + dADP | cytosol | 2.7.1.1, 2.7.1.2 | FZTC01000022_1_268 | -
rxn15249_c0: ATP:alpha-D-glucose 6-phosphotransferase | ATP + ALPHA-D-GLUCOSE → H+ + ADP + 6-O-phosphonato-alpha-D-glucopyranose | cytosol | 2.7.1.1, 2.7.1.2 | FZTC01000022_1_268 | -
rxn15284_c0: ATP:D-glucosamine 6-phosphotransferase | ATP + beta-D-Glucosamine → H+ + ADP + D-Glucosamine phosphate | cytosol | 2.7.1.1, 2.7.1.2 | FZTC01000022_1_268 | -
rxn15287_c0: ITP:D-glucosamine 6-phosphotransferase | ITP + beta-D-Glucosamine → H+ + IDP + D-Glucosamine phosphate | cytosol | 2.7.1.1, 2.7.1.2 | FZTC01000022_1_268 | -
rxn15288_c0: dATP:D-glucosamine 6-phosphotransferase | dATP + beta-D-Glucosamine → H+ + D-Glucosamine phosphate + dADP | cytosol | 2.7.1.1, 2.7.1.2 | FZTC01000022_1_268 | -
rxn15435_c0: ATP:D-fructose 6-phosphotransferase | ATP + FRUCTOSE → H+ + ADP + 6-O-phosphonato-beta-D-fructofuranose | cytosol | 2.7.1.1, 2.7.1.2 | FZTC01000015_1_457 or FZTC01000019_1_396 or FZTC01000022_1_268 or FZTC01000053_1_97 | -